1196191.3 (emmamglass/PATHGENN): Reactions with no subsystem
Organism: Listeria monocytogenes serotype 1/2a str. 10-1321
95 reactions and 149 genes.
Identifiers like rpod:E0E05_07375 are KEGG genes, often of other species, which seem to stand in for this genome's matching genes.

1. Pled (rxn26310_c), EC 2.7.7.65
   2 GTP <=> 2 PPi + 2 H+ + cdiGMP  (cytosol)
   Genes: rpod:E0E05_07375 or noh:G5V57_28515 or asoc:CB4_03438 or hmr:Hipma_0333 or mmaz:MmTuc01_3093 or kst:KSMBR1_1896 or arp:NIES39_C01090 or pca:Pcar_1042 or mbu:Mbur_1899 or pep:AQ505_20000 or gpi:GPICK_00345 or gba:J421_2715 or geb:GM18_3068

2. Phosphodiesterase (Misleading) (rxn26073_c), EC 3.1.4.52
   cdiGMP + H2O <=> 5'-Phosphoguanylyl(3'->5')guanosine + H+  (cytosol)
   Genes: zdf:AN401_00140 or salh:HMF8227_02526 or setc:CFSAN001921_24510 or ecp:ECP_2965

3. precorrin-6Y C5,15-methyltransferase (decarboxylating) (rxn04051_c), EC 2.1.1.132
   2 S-Adenosyl-L-methionine + Cobalt-precorrin 6B <=> Cobalt-precorrin 8 + CO2 + 2 S-Adenosyl-homocysteine + H+  (cytosol)
   Genes: lmn:LM5578_1269 or sso:SSO2303 or lmo:lmo1195

4. N-Acetylmuramoyl-Ala amidohydrolase (rxn02875_c), EC 3.5.1.28
   N-Acetylmuramoyl-Ala + H2O <=> N-Acetyl-D-muramoate + L-Alanine  (cytosol)
   Genes: bmyo:BG05_4820 or cdj:BFC22_03470 or vim:GWK91_06425 or bmq:BMQ_3195 or micg:GJV80_20440 or btf:YBT020_15410 or carc:NY10_944 or bcx:BCA_2566 or roc:HF520_02550 or lmn:LM5578_2889 or lmo:lmo2558 or ssr:SALIVB_1124 or vac:E4Z98_09110 or non:NOS3756_29020 or lmo:lmo1521 or aun:AWM73_00700 or lmoc:LMOSLCC5850_1289

5. Protein biosynthesis (protein_rxn)
   0.5 L-Alanine + 0.25 L-Arginine + 0.5 L-Asparagine + 0.5 L-Aspartate + 0.05 L-Cysteine + 0.25 L-Glutamine + 0.5 L-Glutamate + 0.5 Glycine + 0.05 L-Histidine + 0.5 L-Isoleucine + 0.5 L-Leucine + 0.5 L-Lysine + 0.25 L-Methionine + 0.5 L-Phenylalanine + 0.25 L-Proline + 0.5 L-Serine + 0.5 L-Threonine + 0.05 L-Tryptophan + 0.25 L-Tyrosine + 0.5 L-Valine + H2O + 20 ATP => Protein biosynthesis + 20 ADP + 20 Phosphate  (cytosol)

6. Biomass Reaction (biomass_GmPos)
   0.4 Protein biosynthesis + 0.15 RNA transcription + 0.05 DNA replication + 0.05 Lipid + 0.2 Cell Wall polymer + 0.2 Cofactor Pool + 20 H2O + 20 ATP => Biomass + 20 ADP + 20 Phosphate  (cytosol)

7. Udp-Glucose:1,2-Diacyl-3-O-(Alpha-D-Glucopyranosyl)-Sn-Glycerol (1->2) Glucosyltransferase (rxn06869_c), EC 2.4.1.208
   1,2-Diacyl-3-O-(alpha-D-glucopyranosyl)-sn-glycerol + UDP-glucose <=> Glcalpha1->2Glcalpha1->3acyl2Gro + UDP  (cytosol)
   Genes: str:Sterm_3633

8. 6-Phospho-Beta-D-Glucosyl-(1->4)-D-Glucose 6-Phosphoglucohydrolase (rxn15078_c), EC 3.2.1.86
   cellobiose 6-phoshate + H2O <=> beta-D-Glucose + beta-D-Glucose 6-phosphate  (cytosol)
   Genes: lmo:lmo0536 or lmn:LM5578_0097 or lmn:LM5578_0316 or lmn:LM5578_0549 or lmn:LM5578_0998 or lmn:LM5578_0087 or lmn:LM5578_0305 or lmoe:BN418_0341 or lmo:lmo0739 or lmo:lmo0018 or lmn:LM5578_0357 or lmo:lmo0574 or sof:NCTC11214_02786

9. R08125 (rxn15724_c), EC 3.5.-.-
   Fructoselysine 6-phosphate + H2O <=> D-Lysine + beta-D-Glucose 6-phosphate  (cytosol)
   Genes: alf:CFBP5473_24040

10. NADH:(quinone-acceptor) oxidoreductase (rxn06429_c), EC 1.6.5.2
   Vitamin K + NADH + H+ <=> Reduced Vitamin K + NAD  (cytosol)
   Genes: dgi:Desgi_2643 or lmn:LM5578_1991 or lmn:LM5578_0470 or cpip:CJF12_05165

11. Purine-Nucleoside:Phosphate Ribosyltransferase (rxn01684_c), EC 2.4.2.1
   Purine + Ribose 1-phosphate => Nebularine + Phosphate  (cytosol)
   Genes: lmo:lmo1953 or lmo:lmo1856

12. rxn03282 (rxn03282_c), EC 1.1.1.1
   5beta-Cholestane-3alpha,7alpha,26-triol + NAD <=> 3alpha,7alpha-Dihydroxy-5beta-cholestan-26-al + NADH + H+  (cytosol)
   Genes: reh:H16_B1699 or btw:BF38_4662

13. Cytochrome C Oxidase (rxn33884_c), EC 1.7.2.1, 1.9.3.1
   4 Cytochrome c2+ + O2 + 4 H+ <=> 4 Cytochrome c3+ + 2 H2O  (cytosol)
   Genes: hhy:Halhy_4875 or dex:HWD60_17585

14. 3'(2'),5'-BISPHOSPHATE-NUCLEOTIDASE-RXN (rxn32810_c), EC 3.1.3.7
   Adenosine 3-5-bisphosphate + H2O => Phosphate + AMP  (cytosol)
   Genes: mrb:Mrub_0480 or plz:S4054249_14220 or lmo:lmo1575 or dal:Dalk_2742

15. Methanol Hydrogen Peroxide Oxidoreductase (rxn31397_c), EC 1.11.1.21, 1.11.1.6, 1.11.1.7
   H2O2 + Methanol => Formaldehyde + 2 H2O  (cytosol)
   Genes: lmn:LM5578_0074 or rsa:RSal33209_0845

16. dTDPglucose 4-epimerase (rxn32605_c), EC 5.1.3.2
   dTDPglucose <=> dTDP-galactose  (cytosol)
   Genes: lmn:LM5578_2672 or mcl:MCCL_0656 or caby:Cabys_1533

17. O3-Acetyl-L-serine acetate-lyase (adding hydrogen sulfide) (rxn33241_c), EC 2.5.1.47, 2.5.1.49
   H2S2O3 + O-Acetyl-L-serine + trdrd <=> Acetate + H+ + Sulfite + L-Cysteine + trdox  (cytosol)
   Genes: lmo:lmo0223 or tpi:TREPR_0229 or lmo:lmo0595

18. Hydrogen Sulfide Nadp Oxidoreductase (rxn31408_c)
   3 H2O + NADP + H2S <=> NADPH + 5 H+ + Sulfite  (cytosol)
   Genes: vni:VIBNI_B0047 or rpc:RPC_0660

19. O-Succinylhomoserine (Thiol)-Lyase (rxn32907_c), EC 2.5.1.48
   L-Cysteine + O-Succinyl-L-homoserine => Cystathionine + Succinate + H+  (cytosol)
   Genes: lmo:lmo1680

20. thiazole phosphate synthesis (rxn09310_c)
   ATP + L-Tyrosine + L-Cysteine + 1-deoxy-D-xylulose5-phosphate => 4-Hydroxy-benzylalcohol + H2O + CO2 + PPi + AMP + L-Alanine + 2 H+ + 4-Methyl-5--2-phosphoethyl-thiazole  (cytosol)

21. 4-hydroxy-benzyl-alcohol dehydrogenase (rxn12239_c)
   NAD + 4-Hydroxy-benzylalcohol => NADH + H+ + p-Hydroxybenzaldehyde  (cytosol)

22. ATP:adenylylsulfate 3'-phosphotransferase (rxn03372_c), EC 2.7.1.25
   Adenylylselenate + ATP <=> 3'-Phosphoadenylylselenate + ADP + H+  (cytosol)
   Genes: dvn:HQ394_03370 or pmob:HG718_01310 or bsk:BCA52141_I1379 or nio:NITINOP_1277 or fer:FNB15_04195 or rpe:RPE_1761

23. 4-O-beta-D-mannopyranosyl-D-glucopyranose:phosphate alpha-D-mannosyltransferase (rxn16788_c), EC 2.4.1.281
   D-Mannose1-phosphate + ALPHA-D-GLUCOSE => (Glc)1 (Man)1 + Phosphate  (cytosol)
   Genes: ahk:NCTC10172_01382

24. CTP:tRNA cytidylyltransferase (rxn16221_c), EC 2.7.7.72
   tRNA with a 3' cytidine + CTP <=> tRNA with a 3' CC + PPi + H+  (cytosol)
   Genes: hmo:HM1_1881 or cni:Calni_0967 or lhg:JMUB5056_1365 or lmn:LM5578_2106

25. ATP:tRNA adenylyltransferase (rxn16223_c), EC 2.7.7.72
   tRNA with a 3' CC + ATP <=> tRNA with a 3' CCA end + PPi + H+  (cytosol)
   Genes: hmo:HM1_1881 or cni:Calni_0967 or lhg:JMUB5056_1365 or lmn:LM5578_2106

26. Cyanoglycoside glucohydrolase (rxn32425_c), EC 3.2.1.21
   Cyanoglycoside + H2O <=> Cyanohydrin + D-Glucose  (cytosol)
   Genes: lmn:LM5578_0078 or noa:BKM31_32915 or lmn:LM5578_0406 or lmn:LM5578_1929 or now:GBF35_11770

27. tRNA-guanine:queuine tRNA-ribosyltransferase (rxn06485_c), EC 2.4.2.29
   Base Q + tRNA guanine <=> tRNA queuine + Guanine  (cytosol)
   Genes: psf:PSE_3210 or lmo:lmo1530

28. Atp:L-Selenomethione S-Adenosyltransferase (rxn03264_c), EC 2.5.1.6
   H2O + ATP + Selenomethionine <=> Se-Adenosylselenomethionine + Phosphate + PPi + H+  (cytosol)
   Genes: lmn:LM5578_1811

29. Glycodeoxycholate amidohydrolase (rxn03094_c), EC 3.5.1.24
   Glycodeoxycholate + H2O <=> Deoxycholate + Glycine  (cytosol)
   Genes: lmn:LM5578_2268 or cbf:CLI_2250

30. Taurodeoxycholate amidohydrolase (rxn03095_c), EC 3.5.1.24
   Taurodeoxycholate + H2O <=> Taurine + Deoxycholate  (cytosol)
   Genes: lmn:LM5578_2268 or cbf:CLI_2250

31. R05659 (rxn15544_c)
   2-Inosose => D-2,3-Diketo 4-deoxy-epi-inositol + H2O  (cytosol)
   Genes: lha:LHA_0081 or eav:EH197_20120

32. Fructokinase (rxn33497_c), EC 2.7.1.1, 2.7.1.4
   ATP + D-Fructose <=> ADP + H+ + D-fructose-6-phosphate  (cytosol)
   Genes: lmo:lmo0813

33. menaquinol:O2 oxidoreductase (H+-transporting) (rxn16334_c), EC 1.10.3.12
   O2 + 2 Menaquinol <=> 2 H2O + 2 mql7  (cytosol)
   Genes: lmo:lmo0016 or lmo:lmo0015 or lmn:LM5578_3009 or lmo:lmo0014

34. Monocarboxylic acid amide amidohydrolase (rxn06522_c), EC 3.5.1.4
   Monocarboxylic acid amide + H2O <=> NH3 + Carboxylic acid  (cytosol)
   Genes: lagg:B0E33_10030 or lmn:LM5578_0257 or fbt:D770_25305 or lmn:LM5578_0928

35. Aconitate Hydratase, Glyoxysome (rxn35518_c), EC 4.2.1.3
   Citrate <=> Isocitrate  (cytosol)
   Genes: lmn:LM5578_1788

36. Zeta Carotene Hydrogen Donor Oxygen Oxidoreductase (rxn31452_c)
   Neurosporene + H2 => zeta-Carotene  (cytosol)
   Genes: lmn:LM5578_1082

37. [enzyme]-S-sulfanylcysteine:tRNA-uridine sulfurtransferase(ATP-hydrolysing) (rxn14132_c), EC 2.8.1.4
   tRNA uridine + C15812 + ATP <=> tRNA containing s2U + C15811 + PPi + AMP  (cytosol)
   Genes: lmo:lmo1512

38. Histidinol dehydrogenase (rxn28381_c), EC 1.1.1.23
   H2O + 2 NAD + L-Histidinol <=> 2 NADH + 3 H+ + L-Histidine  (cytosol)
   Genes: lmo:lmo0567

39. 2-dehydro-L-idonate:NADP+ 5-oxidoreductase (rxn15833_c), EC 1.1.1.274
   2-Dehydro-D-galactonate + NADP <=> 2,5-diketo-D-gluconate + NADPH + H+  (cytosol)
   Genes: aori:SD37_31385 or sbh:SBI_02740 or nsl:BOX37_03250 or lmn:LM5578_0267

40. (S)-2-Acetolactate pyruvate-lyase (carboxylating) (rxn34626_c), EC 2.2.1.6
   Pyruvate + 2-Hydroxyethyl-ThPP <=> TPP + (2S)-2-hydroxy-2-methyl-3-oxobutanoate  (cytosol)
   Genes: lmo:lmo1985 or lmn:LM5578_2208 or lmn:LM5578_2185

41. (S)-2-Aceto-2-hydroxybutanoate pyruvate-lyase (carboxylating) (rxn31792_c), EC 2.2.1.6
   2-Oxobutyrate + 2-Hydroxyethyl-ThPP <=> TPP + 2-Aceto-2-hydroxybutanoate  (cytosol)
   Genes: lmo:lmo1985 or lmn:LM5578_2208 or lmn:LM5578_2185

42. 2-Acetolactate pyruvate-lyase (carboxylating) (rxn33391_c), EC 2.2.1.6
   Pyruvate + 2-Hydroxyethyl-ThPP <=> TPP + ALCTT  (cytosol)
   Genes: lmo:lmo1985 or lmn:LM5578_2208 or lmn:LM5578_2185

43. Acylphosphatase (rxn34191_c), EC 3.6.1.7
   H2O + 1,3-Bisphospho-D-glycerate => Phosphate + H+ + 3-Phosphoglycerate  (cytosol)
   Genes: lmo:lmo1381

44. 1.3.1.10-RXN (rxn37889_c), EC 1.3.1.104, 1.3.1.39
   Acyl-[acyl-carrier protein] + NADP <=> trans-2,3-Dehydroacyl-[acyl-carrier protein] + NADPH + H+  (cytosol)
   Genes: lmo:lmo1688 or lmo:lmo0970

45. acetyl-CoA:phosphinothricin N-acetyltransferase (rxn15875_c), EC 2.3.1.183
   L-2-Amino-4-(hydroxymethylphosphinyl)butanoate + Acetyl-CoA <=> N-Acetylphinothricin + CoA + H+  (cytosol)
   Genes: saly:E8E00_06170

46. ATP:N-acetyl-D-glucosamine 1-phosphotransferase (rxn15882_c), EC 2.7.1.162
   N-Acetyl-beta-D-glucosamine + ATP <=> 2-acetamido-2-deoxy-1-O-phosphonato-alpha-D-glucopyranose + ADP + H+  (cytosol)
   Genes: mro:MROS_1678 or bmx:BMS_3390 or labp:FJ695_01545

47. GDP-mannose:D-Glc-beta-(1->4)-Glc-alpha-1-diphospho-ditrans,octacis-undecaprenol 3-alpha-mannosyltransferase (rxn16581_c), EC 2.4.1.252
   D-Glc-beta-(1->4)-Glc-alpha-1-diphospho-ditrans,octacis-undecaprenol + GDP-mannose <=> D-Man-alpha-(1->3)-D-Glc-beta-(1->4)-D-Glc-alpha-1-diphospho-ditrans,octacis-undecaprenol + GDP  (cytosol)
   Genes: fes:HER31_17020

48. 4-(phosphonooxy)threonine:NAD oxidoreductase (rxn11663_c), EC 1.1.1.262
   NAD + 4-(Phosphonooxy)-threonine => NADH + CO2 + 3-Amino-2-oxopropyl phosphate  (cytosol)
   Genes: rhj:HZY79_12550

49. 2-Methyl-3-oxopropanoate:NAD+ oxidoreductase (CoA-propanoylating) (rxn00671_c), EC 1.2.1.27
   3-Oxo-2-methylpropanoate + NAD + CoA <=> NADH + CO2 + Propionyl-CoA  (cytosol)
   Genes: lmn:LM5578_0417

50. Dihydrolipoyllysine-Residue (2-Methylpropanoyl)Transferase, Isovaleryl-Coa Forming (rxn35539_c), EC 2.3.1.168
   S-(3-Methylbutanoyl)-dihydrolipoamide + CoA <=> Isovaleryl-CoA + Dihydrolipoamide  (cytosol)
   Genes: lmn:LM5578_1514

51. Dihydrolipoamide Dehydrogenase (rxn38078_c), EC 1.8.1.4
   Dihydrolipoamide + NAD <=> NADH + H+ + Lipoamide  (cytosol)
   Genes: lmn:LM5578_1511 or lmo:lmo1055

52. PYRUVATEDECARB-RXN (rxn38276_c), EC 1.2.4.1
   Lipoamide + Pyruvate + H+ => S-Acetyldihydrolipoamide + CO2  (cytosol)
   Genes: lmo:lmo1053 or lmo:lmo1052

53. 3-Methyl-2-Oxobutanoate:Lipoamide Oxidoreductase(Decarboxylating And Acceptor-2-Methylpropanoylating) (rxn30541_c), EC 1.2.4.4
   3-Methyl-2-oxobutanoate + H+ + Lipoamide => S-(2-Methylpropionyl)-dihydrolipoamide + CO2  (cytosol)
   Genes: lmo:lmo1372 or sta:STHERM_c19760 or lmn:LM5578_1513

54. 2-oxoisovalerate dehydrogenase, putative / 3-methyl-2-oxobutanoate dehydrogenase, putative / branched-chain alpha-keto acid dehydrogenase E1 alpha subunit, putative (rxn31250_c), EC 1.2.4.4
   2-Oxo-3-methylvalerate + H+ + Lipoamide <=> S-(2-Methylbutanoyl)-dihydrolipoamide + CO2  (cytosol)
   Genes: lmo:lmo1372 or sta:STHERM_c19760 or lmn:LM5578_1513

55. Dihydrolipoyllysine-Residue (2-Methylpropanoyl)Transferase, 2-Methylbutanoyl-Coa Forming (rxn35537_c), EC 2.3.1.168
   CoA + S-(2-Methylbutanoyl)-dihydrolipoamide <=> 2-Methylbutyryl-CoA + Dihydrolipoamide  (cytosol)
   Genes: lmn:LM5578_1514

56. R05617_c (rxn31476_c)
   14 Farnesylfarnesylgeraniol + 37 1-4-Dihydroxy-2-naphthoate <=> 27 CO2 + 14 PPi + 135 H+ + 47 2dmmq7  (cytosol)
   Genes: cml:BN424_3470 or lmo:lmo1677

57. ferreirin:NADP+ oxidoreductase (rxn04418_c), EC 1.3.1.45
   Dehydroferreirin + NADPH + 2 H+ <=> Ferreirin + NADP  (cytosol)
   Genes: vni:VIBNI_A1944

58. glutathione-disulfide reductase (rxn34789_c), EC 1.8.1.7
   NADH + H+ + Oxidized glutathione <=> NAD + 2 GSH  (cytosol)
   Genes: lmn:LM5578_1574 or lmn:LM5578_0987

59. N-acyl-L-homoserine-lactone lactonohydrolase (rxn14399_c), EC 3.1.1.81
   N-Acyl-L-homoserine lactone + H2O <=> N-Acyl-L-homoserine + H+  (cytosol)
   Genes: gac:GACE_1504

60. Nicotinate Nucleotide Pyrophosphate Phosphoribosyltransferase Carboxylating (rxn31437_c)
   H+ + 5 PRPP + 3 Quinolinate => 13 CO + 6 PPi + 3 Nicotinate ribonucleotide  (cytosol)
   Genes: lmn:LM5578_2226

61. Glucose 6-Phosphate Dehydrogenase (G6P-A) (rxn35355_c), EC 1.1.1.49
   NADP + 6-O-phosphonato-alpha-D-glucopyranose <=> NADPH + H+ + 6-phospho-D-glucono-1-5-lactone  (cytosol)
   Genes: lmn:LM5578_2179

62. Hydrogen selenide:NADP+ oxidoreductase (rxn06418_c), EC 1.8.1.2
   3 H2O + 3 NADPH + Selenide => 3 NADP + 10 H+ + Selenite  (cytosol)

63. mevalonate kinase (gtp) (rxn09615_c)
   GTP + Mevalonic acid => GDP + H+ + 5-phosphomevalonate  (cytosol)

64. mevalonate kinase (ctp) (rxn09616_c)
   CTP + Mevalonic acid => H+ + CDP + 5-phosphomevalonate  (cytosol)

65. 4-amino-2-methyl-5-phosphomethylpyrimidine synthetase (rxn10095_c)
   H2O + AIR => 2 Formate + 4 H+ + 4-Amino-5-phosphomethyl-2-methylpyrimidine  (cytosol)

66. RNA transcription (rna_rxn)
   0.5 CTP + 0.5 UTP + 2 ATP + 0.5 GTP + H2O => RNA transcription + 2 ADP + 2 Phosphate + PPi  (cytosol)

67. Glycerol-3-Phosphate: Acyl-Coa Acyltransferase (16:0) (rxn10202_c), EC 2.3.1.15
   H+ + Glycerol-3-phosphate + Palmitoyl-CoA => CoA + 1-hexadecanoyl-sn-glycerol 3-phosphate  (cytosol)

68. palmitoyl-1-acylglycerol-3-phosphate O-acyltransferase (rxn10211_c), EC 2.3.1.51
   1-hexadecanoyl-sn-glycerol 3-phosphate + Palmitoyl-CoA => CoA + 1,2-dihexadecanoyl-sn-glycerol 3-phosphate  (cytosol)

69. CDP-diacylglycerol synthetase (n-C16:0) (rxn08309_c), EC 2.7.7.41
   1,2-dihexadecanoyl-sn-glycerol 3-phosphate + CTP => CDP-1,2-dihexadecanoylglycerol + PPi + H+  (cytosol)

70. Phosphatidylglycerol synthase (n-C16:0) (rxn09111_c), EC 2.7.8.5
   Glycerol-3-phosphate + CDP-1,2-dihexadecanoylglycerol => CMP + Phosphatidylglycerophosphate dihexadecanoyl  (cytosol)

71. Lipid composition (lipid_rxn)
   0.005 Phosphatidylglycerophosphate ditetradecanoyl + 0.005 Phosphatidylglycerophosphate dihexadecanoyl + 0.005 Phosphatidylglycerol dioctadecanoyl + 0.005 Diglucosyl-1,2 dipalmitoylglycerol + 0.005 Diglucosyl-1,2 dimyristoylglycerol + 0.005 Monoglucosyl-1,2 dipalmitoylglycerol + 0.005 Monoglucosyl-1,2 dimyristoylglycerol => Lipid  (cytosol)

72. Phosphatidate phosphatase (n-C16:0) (rxn09065_c), EC 3.1.3.4
   H2O + 1,2-dihexadecanoyl-sn-glycerol 3-phosphate => Phosphate + H+ + 1,2-Diacyl-sn-glycerol dihexadecanoyl  (cytosol)

73. palmitoyl-UDP-glucosyltransferase (monoglucosyl) (rxn10280_c)
   1,2-Diacyl-sn-glycerol dihexadecanoyl + UDP-glucose => UDP + Monoglucosyl-1,2 dipalmitoylglycerol  (cytosol)

74. palmitoyl-UDP-glucosyltransferase (diglucosyl) (rxn10271_c)
   UDP-glucose + Monoglucosyl-1,2 dipalmitoylglycerol => UDP + Diglucosyl-1,2 dipalmitoylglycerol  (cytosol)

75. DNA replication (dna_rxn)
   dATP + 0.5 dCTP + TTP + 0.5 dGTP + 4 ATP + H2O => DNA replication + 4 ADP + 4 Phosphate + PPi  (cytosol)

76. Cofactor Pool (cofactor_rxn)
   0.005 Mn2+ + 0.005 Ca2+ + 0.005 BIOT + 0.005 PAN + 0.005 Pyridoxol + 0.005 Folate + 0.005 Nicotinamide + 0.005 ABEE + 0.005 Riboflavin + 0.005 Thiamin + 0.005 Co2+ + 0.005 Mg + 0.005 Na+ + 0.005 Fe2+ + 0.005 K+ + 0.005 Cl- + 0.005 Acetyl-CoA + 0.0005 CoA + 0.0005 FAD + 0.005 NAD + 0.005 NADH + 0.005 NADP + 0.005 NADPH + 0.005 ATP + 0.005 ADP + 0.5 Phosphate + 0.005 PPi + 0.005 GTP + 0.005 GDP => Cofactor Pool  (cytosol)

77. Peptidoglycan synthesis (peptidoglycan_rxn)
   Undecaprenyl-diphospho-N-acetylmuramoyl-(N-acetylglucosamine)-L-alanyl-gamma-D-glutamyl-L-lysyl-D-alanyl-D-alanine + Undecaprenyl-diphospho-N-acetylmuramoyl--N-acetylglucosamine-L-ala-D-glu-meso-2-6-diaminopimeloyl-D-ala-D-ala + 4 ATP + H2O => generic peptidoglycan (mass) + Bactoprenyl diphosphate + 0.5 D-Alanine + 4 ADP + 4 Phosphate  (cytosol)

78. Gram positive cell wall biosynthesis (GmPos_cellwall)
   0.05 Teichoic acid + 1.5 generic peptidoglycan (mass) => Cell Wall polymer  (cytosol)

79. Teichoic acid biosynthesis (teichoicacid_rxn)
   N-Acetyl-beta-D-mannosaminyl-1,4-N-acetyl-D- glucosaminyldiphosphoundecaprenol + CDPglycerol => CMP + Teichoic acid  (cytosol)

80. glycerol-3-phosphate acyltransferase (C14:0) (rxn08547_c), EC 2.3.1.15
   Glycerol-3-phosphate + Myristoyl-ACP => 1-tetradecanoyl-sn-glycerol 3-phosphate + ACP  (cytosol)

81. 1-tetradecanoyl-sn-glycerol 3-phosphate O-acyltransferase (n-C14:0) (rxn08084_c), EC 2.3.1.51
   1-tetradecanoyl-sn-glycerol 3-phosphate + H+ + Myristoyl-ACP => 1,2-ditetradecanoyl-sn-glycerol 3-phosphate + ACP  (cytosol)

82. CDP-diacylglycerol synthetase (n-C14:0) (rxn08307_c), EC 2.7.7.41
   1,2-ditetradecanoyl-sn-glycerol 3-phosphate + CTP => CDP-1,2-ditetradecanoylglycerol + PPi + H+  (cytosol)

83. Phosphatidylglycerol synthase (n-C14:0) (rxn09109_c), EC 2.7.8.5
   Glycerol-3-phosphate + CDP-1,2-ditetradecanoylglycerol => CMP + Phosphatidylglycerophosphate ditetradecanoyl  (cytosol)

84. Phosphatidate phosphatase (n-C14:0) (rxn09063_c), EC 3.1.3.4
   H2O + 1,2-ditetradecanoyl-sn-glycerol 3-phosphate => Phosphate + H+ + 1,2-Diacyl-sn-glycerol ditetradecanoyl  (cytosol)

85. myristoyl-UDP-glucosyltransferase (monoglucosyl) (rxn10281_c)
   1,2-Diacyl-sn-glycerol ditetradecanoyl + UDP-glucose => UDP + Monoglucosyl-1,2 dimyristoylglycerol  (cytosol)

86. myristoyl-UDP-glucosyltransferase (diglucosyl) (rxn10272_c)
   UDP-glucose + Monoglucosyl-1,2 dimyristoylglycerol => UDP + Diglucosyl-1,2 dimyristoylglycerol  (cytosol)

87. Fatty Acid Biosynthesis (N-C18:0) (rxn10954_c)
   16 NADPH + 15 H+ + Acetoacetyl-ACP + 7 Malonyl-acyl-carrierprotein- => 8 H2O + 16 NADP + 7 CO2 + 7 ACP + Octadecanoyl-ACP  (cytosol)

88. 1-octadecanoyl-sn-glycerol 3-phosphate O-acyltransferase (n-C18:0) (rxn08088_c), EC 2.3.1.51
   1-octadecanoyl-sn-glycerol 3-phosphate + Octadecanoyl-ACP + 2 H+ => 1,2-dioctadecanoyl-sn-glycerol 3-phosphate + ACP  (cytosol)

89. CDP-diacylglycerol synthetase (n-C18:0) (rxn08311_c), EC 2.7.7.41
   1,2-dioctadecanoyl-sn-glycerol 3-phosphate + CTP => CDP-1,2-dioctadecanoylglycerol + PPi + H+  (cytosol)

90. Phosphatidylglycerol synthase (n-C18:0) (rxn09113_c), EC 2.7.8.5
   Glycerol-3-phosphate + CDP-1,2-dioctadecanoylglycerol => CMP + Phosphatidylglycerophosphate dioctadecanoyl  (cytosol)

91. phosphatidylglycerol phosphate phosphatase (n-C18:0) (rxn09106_c), EC 3.1.3.27
   Phosphatidylglycerophosphate dioctadecanoyl + H2O => Phosphate + H+ + Phosphatidylglycerol dioctadecanoyl  (cytosol)

92. glycerol-3-phosphate acyltransferase (C18:0) (rxn08551_c), EC 2.3.1.15
   H+ + Glycerol-3-phosphate + Octadecanoyl-ACP => ACP + 1-octadecanoyl-sn-glycerol 3-phosphate  (cytosol)

93. Acetyl-Coa Carboxylase (Biotin-Dependent) (rxn34705_c), EC 6.4.1.2
   Carboxybiotin-carboxyl-carrier protein + Acetyl-CoA <=> Holo-[carboxylase] + Malonyl-CoA  (cytosol)
   Genes: lmo:lmo1572 or lmo:lmo1573

94. B-Ketoacyl Synthetase (Palmitate, N-C16:0) (rxn05291_c)
   14 NADPH + Acetyl-CoA + 20 H+ + 7 Malonyl-CoA => 6 H2O + 14 NADP + 8 CoA + 7 CO2 + Palmitate  (cytosol)

95. biotin carboxylase (rxn34708_c), EC 6.3.4.14
   ATP + H2CO3 + Holo-[carboxylase] <=> ADP + Phosphate + H+ + Carboxybiotin-carboxyl-carrier protein  (cytosol)
   Genes: lmo:lmo1357